# Cardiolipin Biosynthesis CL(18:2(9Z,12Z)/16:1(9Z)/16:1(9Z)/22:5(7Z,10Z,13Z,16Z,19Z)) (SMP0217057)

Organism: Homo sapiens
Category: Metabolite Pathway / Metabolic

## Summary
Cardiolipin (CL) is an important component of the inner mitochondrial membrane where it constitutes about 20% of the total lipid composition. It is essential for the optimal function of numerous enzymes that are involved in mitochondrial energy metabolism (Wikipedia). Cardiolipin biosynthesis occurs mainly in the mitochondria, but there also exists an alternative synthesis route for CDP-diacylglycerol that takes place in the endoplasmic reticulum. This second route may supplement this pathway. All membrane-localized enzymes are coloured dark green in the image. First, dihydroxyacetone phosphate (or glycerone phosphate) from glycolysis is used by the cytosolic enzyme glycerol-3-phosphate dehydrogenase [NAD(+)] to synthesize sn-glycerol 3-phosphate. Second, the mitochondrial outer membrane enzyme glycerol-3-phosphate acyltransferase esterifies an acyl-group to the sn-1 position of sn-glycerol 3-phosphate to form 1-acyl-sn-glycerol 3-phosphate (lysophosphatidic acid or LPA). Third, the enzyme 1-acyl-sn-glycerol-3-phosphate acyltransferase converts LPA into phosphatidic acid (PA or 1,2-diacyl-sn-glycerol 3-phosphate) by esterifying an acyl-group to the sn-2 position of the glycerol backbone. PA is then transferred to the inner mitochondrial membrane to continue cardiolipin synthesis. Fourth, magnesium-dependent phosphatidate cytidylyltransferase catalyzes the conversion of PA into CDP-diacylglycerol. Fifth, CDP-diacylglycerol--glycerol-3-phosphate 3-phosphatidyltransferase synthesizes phosphatidylglycerophosphate (PGP). Sixth, phosphatidylglycerophosphatase and protein-tyrosine phosphatase dephosphorylates PGP to form phosphatidylglycerol (PG). Last, cardiolipin synthase catalyzes the synthesis of cardiolipin by transferring a phosphatidyl group from a second CDP-diacylglycerol to PG. It requires a divalent metal cation cofactor.

## References
PMID 16678169, PMID 21173190, PMID 22409430, PMID 18238778, PMID 16460752, PMID 24549054, PMID 7772607, PMID 14702039, PMID 17974005